One subsystem of blankName (saracardoso/Metabolic_Models), a genome-scale metabolic model of Homo sapiens: 10 reactions and 100 genes.

- H2O + PPi -> H+ + 2 Pi in the endoplasmic reticulum. MAR03975 (EC 3.6.1.1), encoded by LHPP or PPA2 or PRUNE1 or PPA1. PMID 10542310, 16300924. Closed in the default model.
- H2O + PPi -> H+ + 2 Pi in the cytosol. MAR03977 (EC 3.6.1.1), encoded by LHPP or PPA2 or PRUNE1 or PPA1. PMID 10542310, 16300924. Closed in the default model.
- H2O + PPi -> H+ + 2 Pi in the peroxisome. MAR03979 (EC 3.6.1.1), encoded by LHPP or PPA2 or PRUNE1 or PPA1. PMID 10542310, 16300924. Closed in the default model.
- FADH2 + ubiquinone <-> FAD + ubiquinol in the mitochondria. MAR06911 (EC 1.5.5.1), encoded by ETFB or ETFA or SDHC or ETFDH.
- H2O + PPi -> H+ + 2 Pi in the mitochondria. MAR06912 (EC 3.6.1.1), encoded by LHPP or PPA2 or PRUNE1 or PPA1. PMID 10542310, 16300924. Closed in the default model.
- ADP [mitochondria] + Pi [mitochondria] + 3 H+ [inner mitochondria] -> ATP [mitochondria] + 2 H+ [mitochondria] + H2O [mitochondria]. MAR06916 (EC 3.6.1.3, 3.6.1.5, 3.6.3.1, 3.6.3.10, 3.6.3.14, 3.6.3.8, 3.6.3.9, 3.6.4.3, 3.6.4.4, 3.6.4.6, 3.6.4.12, 3.6.4.13), encoded by ATP5F1D and ATP5F1B and ATP5PB and ATP5F1E and ATP5MC2 and ATP5F1A and ATP5MC3 and ATP5PF and ATP5MJ and ATP5MC1 and ATP5F1C and ATP5MG and ATP5PD and ATP5ME and ATP5MK and MT-ATP6 and MT-ATP8 and ATP5MF and ATP5PO. PMID 2687158.
- 5 H+ [mitochondria] + NADH [mitochondria] + ubiquinone [mitochondria] -> NAD+ [mitochondria] + ubiquinol [mitochondria] + 4 H+ [inner mitochondria]. MAR06921 (EC 1.6.5.3), encoded by NDUFAB1 and NDUFS1 and NDUFB4 and NDUFB2 and NDUFB7 and NDUFC1 and NDUFS8 and NDUFS7 and NDUFB3 and NDUFA8 and NDUFA1 and NDUFA5 and NDUFA10 and NDUFA2 and NDUFB5 and NDUFA9 and NDUFB10 and NDUFS6 and NDUFB11 and NDUFB9 and NDUFC2 and NDUFS2 and NDUFV3 and NDUFS4 and NDUFB6 and NDUFB8 and NDUFV1 and NDUFS5 and NDUFA3 and NDUFA11 and NDUFV2 and NDUFB1 and NDUFA12 and NDUFA6 and NDUFA13 and COXFA4 and MT-ND6 and MT-ND2 and MT-ND5 and MT-ND3 and MT-ND4 and MT-ND1 and MT-ND4L and NDUFS3. PMID 8443209.
- 4 ferrocytochrome C [mitochondria] + 8 H+ [mitochondria] + O2 [mitochondria] -> 4 ferricytochrome C [mitochondria] + 2 H2O [mitochondria] + 4 H+ [inner mitochondria]. MAR06914 (EC 1.9.3.1), encoded by COX6A1 and COX7A2 and COX6B1 and COX7C and COX4I2 and COX4I1 and COX7B and COX5B and COX6A2 and COX6B2 and COX7A1 and COX6C and COX7B2 and COX8A and COX5A and COX8C and MT-CO2 and MT-CO1 and MT-CO3. PMID 3030416.
- 2 ferricytochrome C [mitochondria] + 2 H+ [mitochondria] + ubiquinol [mitochondria] -> 2 ferrocytochrome C [mitochondria] + ubiquinone [mitochondria] + 4 H+ [inner mitochondria]. MAR06918 (EC 1.10.2.2), encoded by UQCRC1 and UQCR11 and UQCRC2 and UQCRB and UQCRQ and UQCRFS1 and UQCRH and CYC1 and UQCR10 and MT-CYB. PMID 459885.
- 4 ferrocytochrome C [mitochondria] + 7.92 H+ [mitochondria] + O2 [mitochondria] -> 4 ferricytochrome C [mitochondria] + 1.96 H2O [mitochondria] + 0.02 O2- [mitochondria] + 4 H+ [inner mitochondria]. CYOOm3i, encoded by COX6A1 and COX7A2 and COX6B1 and COX7C and COX4I2 and COX4I1 and COX7B and COX5B and COX6A2 and COX6B2 and COX7A1 and COX6C and COX7B2 and COX8A and COX5A and COX8C and MT-CO2 and MT-CO1 and MT-CO3.

Subsystem: Oxidative phosphorylation